One subsystem of ML_bin_16_pep (JianfengLiu1/Biohydrogen_GEMs_iMeta), a genome-scale metabolic model of an organism or community that the file does not name: 8 reactions and 8 genes.
The model file names no subsystems; reactions are grouped by the subsystem or pathway that their identifiers have in BiGG, VMH, KEGG or MetaCyc, so a group may be only a fragment of its pathway.

1. Acetyl-CoA synthetase, EC 6.2.1.1
   Acetate + ATP + CoA => Acetyl-CoA + AMP + Diphosphate  (cytosol)
   Genes: ML_bin_16_GM001903
   Rhea 23176, 23177; KEGG R00235; MetaNetX MNXR95413

2. Phosphotransacetylase, EC 2.3.1.8
   Acetyl-CoA + Phosphate <=> Acetyl phosphate + CoA  (cytosol)
   Genes: ML_bin_16_GM002309
   Rhea 19521, 19522; KEGG R00230; MetaNetX MNXR103319

3. Alcohol dehydrogenase  reverse rxn  acetaldehyde   ethanol, EC 1.1.1.1, 1.1.1.71
   Acetaldehyde + H+ + NADH <=> Ethanol + NAD+  (cytosol)
   Genes: ML_bin_16_GM000860 or ML_bin_16_GM001175
   Rhea 25290, 25291; KEGG R00754; MetaNetX MNXR95725

4. Aldose reductase (acetol)
   Acetol cytosol + H+ + NADPH => (S)-Propane-1,2-diol + NADP+  (cytosol)
   MetaNetX MNXR95789

5. Lactate racemase, EC 5.1.2.1
   L-Lactate <=> D-Lactate  (cytosol)
   Genes: ML_bin_16_GM000986
   Rhea 10960, 10961; KEGG R01450; MetaNetX MNXR101281

6. Sodium transport out via ABC system, EC 3.6.3.15, 3.6.3.7
   ATP [cytosol] + H2O [cytosol] + Sodium [cytosol] => ADP [cytosol] + H+ [cytosol] + Sodium [extracellular space] + Phosphate [cytosol]
   Genes: ML_bin_16_GM001423 and ML_bin_16_GM001424
   Rhea 14633, 14634; MetaNetX MNXR101802

7. Oxaloacetate decarboxylase, EC 1.1.1.38, 1.1.1.40, 4.1.1.3
   H+ + Oxaloacetate => CO2 + Pyruvate  (cytosol)
   Genes: ML_bin_16_GM001531
   Rhea 15641, 15642; KEGG R00217; MetaNetX MNXR102097

8. Oxaloacetate decarboxylase sodium pump
   H+ [cytosol] + 2 Sodium [cytosol] + Oxaloacetate [cytosol] => CO2 [cytosol] + 2 Sodium [periplasm] + Pyruvate [cytosol]
   Genes: ML_bin_16_GM001531
   MetaNetX MNXR102098

Subsystem: Pyruvate metabolism